De Novo Triacylglycerol Biosynthesis TG(10:0/10:0/a-21:0) (SMP0104847, PW105888)

Organism: Rattus norvegicus
Category: Metabolite Pathway / Metabolic

Summary
A triglyceride (TG, triacylglycerol, TAG, or triacylglyceride) is an ester derived from glycerol and three fatty acids. Triglycerides are the main constituents of body fat in humans and other animals, as well as vegetable fat. They are also present in the blood to enable the bidirectional transference of adipose fat and blood glucose from the liver, and are a major component of human skin oils (Wikipedia). De novo biosynthesis of triglycerides is also known as the phosphatidic acid pathway, and it is mainly associated with the liver and adipose tissue. All membrane-localized enzymes are coloured dark green in the image. First, dihydroxyacetone phosphate (or glycerone phosphate) from glycolysis is used by the cytosolic enzyme glycerol-3-phosphate dehydrogenase [NAD(+)] to synthesize sn-glycerol 3-phosphate. Second, the mitochondrial outer membrane enzyme glycerol-3-phosphate acyltransferase esterifies an acyl-group to the sn-1 position of sn-glycerol 3-phosphate to form 1-acyl-sn-glycerol 3-phosphate (lysophosphatidic acid or LPA). The next three steps are localized to the endoplasmic reticulum membrane. The enzyme 1-acyl-sn-glycerol-3-phosphate acyltransferase converts LPA into phosphatidic acid (1,2-diacyl-sn-glycerol 3-phosphate) by esterifying an acyl-group to the sn-2 position of the glycerol backbone. Next, magnesium-dependent phosphatidate phosphatase catalyzes the conversion of phosphatidic acid into diacylglycerol. Last, the enzyme diacylglycerol O-acyltransferase synthesizes triacylglycerol from diacylglycerol and a fatty acyl-CoA.

Proteins
Glycerol-3-phosphate dehydrogenase [NAD(+)] (Gpd1l, D3ZAP9); Glycerol-3-phosphate acyltransferase 2, mitochondrial (Gpat2, D3ZI76); 1-acylglycerol-3-phosphate O-acyltransferase 1; Lipin 2; Diacylglycerol O-acyltransferase 1 (Dgat1, Q9ERM3)

Metabolites
Anteisoheneicosanoyl-CoA; Coenzyme A; DG(10:0/10:0/0:0); Decanoyl-CoA; Dihydroxyacetone phosphate; Glycerol 3-phosphate; Hydrogen Ion; LPA(10:0/0:0); NAD; NADH; PA(10:0/10:0); Phosphate; TG(10:0/10:0/a-21:0); Water

Steps
1. NADH + Dihydroxyacetone phosphate + Hydrogen Ion => NAD + Glycerol 3-phosphate; catalysed by Glycerol-3-phosphate dehydrogenase [NAD(+)], cytoplasmic (Gpd1l)
2. Decanoyl-CoA + Glycerol 3-phosphate => Coenzyme A + LPA(10:0/0:0); catalysed by Glycerol-3-phosphate acyltransferase 2, mitochondrial (Gpat2)
3. Transport: LPA(10:0/0:0) [Mitochondrial Outer Membrane] => LPA(10:0/0:0) [Endoplasmic Reticulum Membrane]
4. LPA(10:0/0:0) + Decanoyl-CoA => Coenzyme A + PA(10:0/10:0); catalysed by 1-acylglycerol-3-phosphate O-acyltransferase 1
5. Water + PA(10:0/10:0) => DG(10:0/10:0/0:0) + Phosphate; catalysed by Lipin 2
6. DG(10:0/10:0/0:0) + Anteisoheneicosanoyl-CoA => Coenzyme A + TG(10:0/10:0/a-21:0); catalysed by Diacylglycerol O-acyltransferase (Dgat1)

Linked pathways
Glycolysis via Dihydroxyacetone phosphate

References
PMID 15057822, PMID 22673903